One subsystem of Path2Models BMID000000141215, a genome-scale metabolic model of Acetobacter pasteurianus IFO 3283-26: 2 reactions and 5 genes.
The model assigns no subsystems; reactions are grouped by the KEGG pathway of their KEGG reaction, so a group may be only a fragment of its pathway. Arrows are two-way because the pipeline did not curate directions.

- 2-oxoglutarate + L-tyrosine zwitterion ⇌ 3-(4-hydroxyphenyl)pyruvate + L-glutamate in the intracellular. L-tyrosine:2-oxoglutarate aminotransferase (EC 2.6.1.1, 2.6.1.5, 2.6.1.57, 2.6.1.9), encoded by APA26_19530 or APA26_19540 or APA26_20750 or APA26_23090.
- prephenate + NAD(+) ⇌ NADH(2-) + CO(2) + 3-(4-hydroxyphenyl)pyruvate in the intracellular. Prephenate:NAD+ oxidoreductase(decarboxylating) (EC 1.3.1.12, 1.3.1.43, 1.3.1.52), encoded by APA26_02020.

Subsystem: Novobiocin biosynthesis